Valine, leucine and isoleucine biosynthesis in Thauera sp. (strain MZ1T)
Subsystem of Path2Models BMID000000140233, a genome-scale metabolic model of Thauera sp. (strain MZ1T). It holds 24 reactions and 27 genes.
The model assigns no subsystems; reactions are grouped by the KEGG pathway of their KEGG reaction, so a group may be only a fragment of its pathway. Arrows are two-way because the pipeline did not curate directions.

1. R03898 (MNXR15483_i), EC 4.2.1.35
   H2O + citraconate(2-) <=> D-erythro-3-methylmalate(2-)  (intracellular)
   Genes: Tmz1t_3069 or Tmz1t_3071
   KEGG R03898

2. (2R,3S)-3-methylmalate:NAD+ oxidoreductase (MNXR14719_i), EC 1.1.1.85, 1.1.1.n5
   NADH(2-) + CO(2) + 2-oxobutanoate <=> D-erythro-3-methylmalate(2-) + NAD(+)  (intracellular)
   Genes: Tmz1t_3068
   KEGG R00994

3. L-leucine:NAD+ oxidoreductase (deaminating) (MNXR5732_i), EC 1.4.1.9
   H(+) + NADH(2-) + NH4(+) + 4-methyl-2-oxopentanoate <=> L-leucine zwitterion + H2O + NAD(+)  (intracellular)
   Genes: Tmz1t_1037 or Tmz1t_1209
   KEGG R01088

4. L-Leucine:2-oxoglutarate aminotransferase (MNXR31792_i), EC 2.6.1.42, 2.6.1.6, 2.6.1.67
   4-methyl-2-oxopentanoate + L-glutamate <=> L-leucine zwitterion + 2-oxoglutarate  (intracellular)
   Genes: Tmz1t_1209 or Tmz1t_1037 or MetaCyc_GHEJ_1218_MONOMER
   KEGG R01090

5. L-Valine:2-oxoglutarate aminotransferase (MNXR32586_i), EC 2.6.1.42, 2.6.1.6
   3-methyl-2-oxobutanoate + L-glutamate <=> L-valine zwitterion + 2-oxoglutarate  (intracellular)
   Genes: Tmz1t_1209 or Tmz1t_1037 or Tmz1t_2579 or MetaCyc_GHEJ_1218_MONOMER
   KEGG R01214

6. L-Isoleucine:2-oxoglutarate aminotransferase (MNXR31743_i), EC 2.6.1.42, 2.6.1.67
   2-oxoglutarate + L-isoleucine zwitterion <=> (S)-3-methyl-2-oxovalerate + L-glutamate  (intracellular)
   Genes: Tmz1t_1209 or Tmz1t_1037 or MetaCyc_GHEJ_1218_MONOMER
   KEGG R02199

7. (R)-2,3-Dihydroxy-3-methylpentanoate hydro-lyase (MNXR1536_i), EC 4.2.1.9
   H2O + (S)-3-methyl-2-oxovalerate <=> (2R,3R)-2,3-dihydroxy-3-methylpentanoate  (intracellular)
   Genes: Tmz1t_3508 or MetaCyc_GHEJ_3471_MONOMER
   KEGG R05070

8. (R)-2,3-Dihydroxy-3-methylpentanoate:NADP+ oxidoreductase (isomerizing) (MNXR15892_i), EC 1.1.1.86
   H(+) + (R)-3-hydroxy-3-methyl-2-oxopentanoate + NADPH <=> (2R,3R)-2,3-dihydroxy-3-methylpentanoate + NADP(+)  (intracellular)
   Genes: Tmz1t_2775
   KEGG R05068

9. (R)-2,3-Dihydroxy-3-methylbutanoate:NADP+ oxidoreductase (isomerizing) (MNXR15675_i), EC 1.1.1.86
   H(+) + 3-hydroxy-3-methyl-2-oxobutanoate + NADPH <=> NADP(+) + 2,3-dihydroxy-3-methylbutanoate  (intracellular)
   Genes: Tmz1t_2775
   KEGG R04440

10. 2,3-Dihydroxy-3-methylbutanoate hydro-lyase (MNXR1535_i), EC 4.2.1.9
   2,3-dihydroxy-3-methylbutanoate <=> H2O + 3-methyl-2-oxobutanoate  (intracellular)
   Genes: Tmz1t_3508 or MetaCyc_GHEJ_3471_MONOMER
   KEGG R01209, R04441

11. acetyl-CoA:3-methyl-2-oxobutanoate C-acetyltransferase (thioester-hydrolysing, carboxymethyl-forming) (MNXR3135_i), EC 2.3.3.13, 4.1.3.12
   H2O + acetyl-CoA(4-) + 3-methyl-2-oxobutanoate <=> H(+) + CoA + (2S)-2-isopropylmalate(2-)  (intracellular)
   Genes: Tmz1t_0192 or Tmz1t_2777 or MetaCyc_GHEJ_191_MONOMER or MetaCyc_GHEJ_2715_MONOMER
   KEGG R01213

12. 2-Isopropylmalate hydro-lyase (MNXR3134_i), EC 4.2.1.33
   (2S)-2-isopropylmalate(2-) <=> 2-isopropylmaleate(2-) + H2O  (intracellular)
   Genes: Tmz1t_3069 or Tmz1t_3071 or MetaCyc_GHEJ_3010_MONOMER or MetaCyc_GHEJ_3012_MONOMER
   KEGG R03968

13. 3-Isopropylmalate hydro-lyase (MNXR3133_i), EC 4.2.1.33
   (2R,3S)-3-isopropylmalate(2-) <=> 2-isopropylmaleate(2-) + H2O  (intracellular)
   Genes: Tmz1t_3069 or Tmz1t_3071
   KEGG R04001

14. L-Valine:pyruvate aminotransferase (MNXR5342_i), EC 2.6.1.66
   3-methyl-2-oxobutanoate + L-alanine zwitterion <=> L-valine zwitterion + pyruvate  (intracellular)
   Genes: Tmz1t_2579 or Tmz1t_1037 or Tmz1t_1209
   KEGG R01215

15. pyruvate:2-oxobutanoate acetaldehydetransferase (decarboxylating) (MNXR385_i), EC 2.2.1.6, 4.1.3.18
   H(+) + 2-oxobutanoate + pyruvate <=> (S)-2-hydroxy-2-ethyl-3-oxobutanoate + CO(2)  (intracellular)
   Genes: Tmz1t_2773 or Tmz1t_2774 or Tmz1t_2879 or Tmz1t_3075 or Tmz1t_3076 or MetaCyc_GHEJ_2712_MONOMER or MetaCyc_GHEJ_3016_MONOMER or MetaCyc_GHEJ_3017_MONOMER
   KEGG R08648

16. (S)-2-Aceto-2-hydroxybutanoate:NADP+ oxidoreductase (isomerizing) (MNXR15893_i), EC 1.1.1.86, 5.4.99.3
   (S)-2-hydroxy-2-ethyl-3-oxobutanoate <=> (R)-3-hydroxy-3-methyl-2-oxopentanoate  (intracellular)
   Genes: Tmz1t_2775
   KEGG R05069

17. pyruvate:pyruvate acetaldehydetransferase (decarboxylating) (MNXR392_i), EC 2.2.1.6, 4.1.3.18
   H(+) + 2 pyruvate <=> CO(2) + 2-acetyllactate  (intracellular)
   Genes: Tmz1t_2773 or Tmz1t_2774 or Tmz1t_2879 or Tmz1t_3075 or Tmz1t_3076 or MetaCyc_GHEJ_2712_MONOMER or MetaCyc_GHEJ_3016_MONOMER or MetaCyc_GHEJ_3017_MONOMER
   KEGG R00006, R00226

18. 2-Acetolactate methylmutase (MNXR6714_i), EC 1.1.1.86, 5.4.99.3
   3-hydroxy-3-methyl-2-oxobutanoate <=> 2-acetyllactate  (intracellular)
   Genes: Tmz1t_2775
   KEGG R03052, R05071

19. R01652 (MNXR3962_i), EC 1.1.1.85
   H(+) + (2S)-2-isopropyl-3-oxosuccinate(2-) <=> CO(2) + 4-methyl-2-oxopentanoate  (intracellular)
   Genes: Tmz1t_3068
   KEGG R01652

20. L-Valine:NAD+ oxidoreductase(deaminating) (MNXR14818_i), EC 1.4.1.23, 1.4.1.9
   H(+) + NADH(2-) + NH4(+) + 3-methyl-2-oxobutanoate <=> L-valine zwitterion + H2O + NAD(+)  (intracellular)
   Genes: Tmz1t_1037 or Tmz1t_1209 or Tmz1t_2579
   KEGG R01434

21. 3-Isopropylmalate:NAD+ oxidoreductase (MNXR3132_i), EC 1.1.1.85
   H(+) + NADH(2-) + (2S)-2-isopropyl-3-oxosuccinate(2-) <=> NAD(+) + (2R,3S)-3-isopropylmalate(2-)  (intracellular)
   Genes: Tmz1t_3068 or MetaCyc_GHEJ_3009_MONOMER
   KEGG R04426

22. L-Isoleucine:NAD+ oxidoreductase(deaminating) (MNXR14982_i), EC 1.4.1.9
   H2O + L-isoleucine zwitterion + NAD(+) <=> H(+) + NADH(2-) + NH4(+) + (S)-3-methyl-2-oxovalerate  (intracellular)
   Genes: Tmz1t_1037 or Tmz1t_1209
   KEGG R02196

23. L-threonine ammonia-lyase (2-oxobutanoate-forming) (MNXR5058_i), EC 4.3.1.19
   NH4(+) + 2-oxobutanoate <=> L-threonine zwitterion  (intracellular)
   Genes: Tmz1t_0704 or MetaCyc_GHEJ_709_MONOMER
   KEGG R00996

24. (R)-2-Methylmalate hydro-lyase (MNXR7636_i), EC 4.2.1.35
   H2O + citraconate(2-) <=> D-citramalate(2-)  (intracellular)
   Genes: Tmz1t_3069 or Tmz1t_3071
   KEGG R03896

Genes: Tmz1t_0704, MetaCyc_GHEJ_709_MONOMER, Tmz1t_1037, Tmz1t_1209, Tmz1t_2579, MetaCyc_GHEJ_1218_MONOMER, Tmz1t_3069, Tmz1t_3071, Tmz1t_3068, Tmz1t_2775, MetaCyc_GHEJ_3010_MONOMER, MetaCyc_GHEJ_3012_MONOMER, MetaCyc_GHEJ_3009_MONOMER, Tmz1t_0192, Tmz1t_2777, MetaCyc_GHEJ_191_MONOMER, MetaCyc_GHEJ_2715_MONOMER, Tmz1t_3508, MetaCyc_GHEJ_3471_MONOMER, Tmz1t_2773, Tmz1t_2774, Tmz1t_2879, Tmz1t_3075, Tmz1t_3076, MetaCyc_GHEJ_2712_MONOMER, MetaCyc_GHEJ_3016_MONOMER, MetaCyc_GHEJ_3017_MONOMER